SB2B_base (Unsaif/metabolic_modelling_advancements): Lysine metabolism
Organism: an organism or community that the file does not name
6 reactions and 5 genes.
The model file names no subsystems; reactions are grouped by the subsystem or pathway that their identifiers have in BiGG, VMH, KEGG or MetaCyc, so a group may be only a fragment of its pathway.

reaction | equation | compartment | EC | gene rule | PMID
LYSMO: Lysine oxygenase | L-Lysine + O2 → CO2 + H+ + H2O + 5-Aminopentanamide | cytosol | 1.13.12.2 | - | -
APENTAMAH | H2O + 5-Aminopentanamide → 5-Aminopentanoate + Ammonia | cytosol | 3.5.1.30 | - | -
APTNAT: 5-aminopentanoate:2-oxoglutarate aminotransferase | 2-Oxoglutarate + 5-Aminopentanoate ⇌ L-Glutamate + 5-Oxopentanoate | cytosol | 2.6.1.48 | WP_011760744.1 | -
OXPTNDH: Glutarate-semialdehyde:NAD+ oxidoreductase | H2O + NAD+ + 5-Oxopentanoate → 2 H+ + NADH + Glutarate | cytosol | 1.2.1.20 | WP_011760745.1 or WP_011761070.1 | -
GLCOAS: Glutaryl-CoA synthetase | ATP + CoA + Glutarate → ADP + Phosphate + Glutaryl-CoA | cytosol | 6.2.1.6 | WP_011759545.1 | -
GLUTCOADHc: Glutaryl-CoA dehydrogenase (citosol) | FAD + H+ + Glutaryl-CoA → Crotonoyl-CoA + CO2 + FADH2 | cytosol | 1.3.99.7 | WP_011760904.1 | -

Genes: WP_011760744.1, WP_011759545.1, WP_011760904.1, WP_011760745.1, WP_011761070.1